pyridine nucleotide cycling (plants) in an organism or community that the file does not name
Subsystem of L_lactis_310 (DriesClose/Validation-PaRMMoSaHN), a genome-scale metabolic model of an organism or community that the file does not name. It holds 25 reactions and 8 genes.

reaction | equation | compartment | EC | gene rule | PMID
NAD+ phosphohydrolase | H2O + NAD → 2 H+ + AMP + Nicotinamide ribonucleotide | cytosol | 3.6.1.23, 3.6.1.9, 3.6.1.19 | MAHDIM_01495 | -
ATP:nicotinamide-nucleotide adenylyltransferase | ATP + Nicotinamide ribonucleotide ⇌ PPi + NAD | cytosol | 2.7.7.18 | MAHDIM_06300 | -
Nicotinamide ribonucleotide phosphohydrolase | H2O + Nicotinamide ribonucleotide → Phosphate + N-Ribosylnicotinamide | cytosol | 3.1.3.5 | MAHDIM_06510 or MAHDIM_08245 | -
Adenosine 5'-monophosphate phosphohydrolase | H2O + AMP → Phosphate + Adenosine | cytosol | 3.1.3.5 | MAHDIM_06510 or MAHDIM_08245 | -
Cytidine-5'-monophosphate phosphohydrolase | H2O + CMP → Phosphate + Cytidine | cytosol | 3.1.3.5 | MAHDIM_06510 or MAHDIM_08245 | -
Uridine 5'-monophosphate phosphohydrolase | H2O + UMP → Phosphate + Uridine | cytosol | 3.1.3.5 | MAHDIM_06510 or MAHDIM_08245 | -
Uridine ribohydrolase | H2O + Uridine ⇌ Uracil + D-Ribose | cytosol | 3.2.2.3 | MAHDIM_05865 | -
Uridine ribohydrolase | H2O + Uridine ⇌ Uracil + beta-D-Ribofuranose | cytosol | 3.2.2.3 | MAHDIM_05865 | -
Inosine 5'-monophosphate phosphohydrolase | H2O + IMP → Phosphate + Inosine | cytosol | 3.1.3.5 | MAHDIM_06510 or MAHDIM_08245 | -
Guanosine 5'-monophosphate phosphohydrolase | H2O + GMP → Phosphate + Guanosine | cytosol | 3.1.3.5 | MAHDIM_06510 or MAHDIM_08245 | -
Nicotinamide amidohydrolase | H2O + Nicotinamide → NH3 + Niacin | cytosol | 3.5.1.19 | MAHDIM_01415 | -
Nicotinate D-ribonucleotide:diphosphate phosphoribosyltransferase | PRPP + Niacin → PPi + Nicotinate ribonucleotide | cytosol | 6.3.4.21, 2.4.2.11 | MAHDIM_06310 | -
ATP:nicotinamide-nucleotide adenylyltransferase | ATP + Nicotinate ribonucleotide ⇌ PPi + Deamido-NAD | cytosol | 2.7.7.18 | MAHDIM_06300 | -
deamido-NAD+:ammonia ligase (AMP-forming) | ATP + NH3 + Deamido-NAD → PPi + 2 H+ + NAD + AMP | cytosol | 6.3.1.5 | MAHDIM_06320 | -
Deamino-NAD+ nucleotidohydrolase | H2O + Deamido-NAD → 2 H+ + AMP + Nicotinate ribonucleotide | cytosol | 3.6.1.23, 3.6.1.9, 3.6.1.19 | MAHDIM_01495 | -
Nicotinate D-ribonucleotide phosphohydrolase | H2O + Nicotinate ribonucleotide → Phosphate + Nicotinate D-ribonucleoside | cytosol | 3.1.3.5 | MAHDIM_06510 or MAHDIM_08245 | -
nicotinic acid mononucleotide pyrophosphorylase | H2O + ATP + PRPP + Niacin → PPi + Phosphate + H+ + ADP + Nicotinate ribonucleotide | cytosol | 6.3.4.21, 2.4.2.11 | MAHDIM_06310 | -
Thymidylate 5'-phosphohydrolase | H2O + dTMP → Phosphate + Thymidine | cytosol | 3.1.3.5 | MAHDIM_06510 or MAHDIM_08245 | -
2'-Deoxycytidine 5'-monophosphate phosphohydrolase | H2O + dCMP → Phosphate + Deoxycytidine | cytosol | 3.1.3.5 | MAHDIM_06510 or MAHDIM_08245 | -
2'-Deoxyguanosine 5'-monophosphate phosphohydrolase | H2O + dGMP → Phosphate + Deoxyguanosine | cytosol | 3.1.3.5 | MAHDIM_06510 or MAHDIM_08245 | -
2'-Deoxyadenosine 5'-monophosphate phosphohydrolase | H2O + dAMP → Phosphate + Deoxyadenosine | cytosol | 3.1.3.5 | MAHDIM_06510 or MAHDIM_08245 | -
2'-Deoxyuridine 5'-monophosphate phosphohydrolase | H2O + dUMP → Phosphate + Deoxyuridine | cytosol | 3.1.3.5 | MAHDIM_06510 or MAHDIM_08245 | -
Xanthosine 5'-phosphate phosphohydrolase | H2O + XMP → Phosphate + Xanthosine | cytosol | 3.1.3.5 | MAHDIM_06510 or MAHDIM_08245 | -
5'-ribonucleotide phosphohydrolase | H2O + 5'-Ribonucleotide → Phosphate + H+ + Ribonucleoside | cytosol | 3.1.3.5 | MAHDIM_06510 or MAHDIM_08245 | -
5'-nucleotidase (dIMP) | H2O + dIMP → Phosphate + Deoxyinosine | cytosol | 3.1.3.5 | MAHDIM_06510 or MAHDIM_08245 | -